A KEGG organism pathway
Organism: Dissulfurimicrobium hydrothermale (Prokaryotes > Bacteria > Deltaproteobacteria > Dissulfurimicrobium)
Derived from the reference map by orthology, which does not show that the pathway is active here.

Reactions
Nitrogen => Ammonia. 16 ATP + Nitrogen + 8 Reduced ferredoxin + 8 H+ + 16 H2O <=> 16 Orthophosphate + 16 ADP + 8 Oxidized ferredoxin + 2 Ammonia + Hydrogen (R05185, EC 1.18.6.1). Catalysed by nitrogenase molybdenum-iron protein alpha chain: nifD (LGS26_09455); nitrogenase iron protein NifH: nifH (LGS26_09470); nitrogenase molybdenum-iron protein beta chain: nifK (LGS26_09450).
Hydroxylamine => Nitrite. Hydroxylamine + H2O + 4 Ferricytochrome c <=> Nitrite + 4 Ferrocytochrome c + 5 H+ (R10164, EC 1.7.2.6). Catalysed by hydroxylamine dehydrogenase: LGS26_01085.

The pathway described above: Nitrogen cycle - Dissulfurimicrobium hydrothermale
KEGG pathway dhr01310
Class: Pathway map

Modules complete in this genome
Nitrogen fixation, nitrogen => ammonia (M00175)
